# GTP Degradation and Molybdenum Cofactor Biosynthesis (SMP0454661)

Organism: Bacteroides sp. 3_1_33FAA
Category: Metabolite Pathway / Metabolic
Propagated by homology from SMP0001902

## Description
GTP, produced in the nucleotide de novo biosyntheis pathway, interacts with a water molecule through a GTP cyclohydrolase resulting in a formate, hydrogen ion and a 7,8-dihydroneopterin 3'-triphosphate. The latter compound interacts with a water molecule through a dihydroneopterin triphosphate pyrophosphohydrolase resulting in the release of a pyrophosphate, a hydrogen ion and a 7,8-dihydroneopterin 3'-phosphate. The latter compound interacts with water spontaneously resulting in the release of a phosphate and a 7,8 dihydroneopterin. The latter compound interacts with a dihydroneopterin aldolase resulting in the release of a glycolaldehyde and a 6-hydroxymethyl-7,8-dihydropterin. This compound then is then diphosphorylated by reacting with a ATP driven 6-hydroxymethyl-7,8-dihydropterin pyrophosphokinase resulting in the release of a hydrogen ion, an AMP and 6-hydroxymethyl-7,8-dihydropterin diphosphate. GTP interacts with a cyclic pyranopterin monophosphate synthase resulting in the release of a diphosphate and a cyclic pyranopterin phosphate. The latter compound interacts with a thiocarboxylated small subunit of molybdopterin synthase (a protein) and a water molecule through a molybdopterin synthase resulting in the release of 4 hydrogen ions, 2 small subunits of molybdopterin synthase and a molybdopterin. The molybdopterin interacts with an ATP and a hydrogen ion through a molybdopterin adenylyltransferase resulting in the release of a diphosphate and a molybdopterin adenine dinucleotide. The latter compound is then metabolized by a hydrogen ion and a molybdate through a molybdopterin molybdenumtransferase resulting in the release of an AMP, a water molecule and a molybdopterin cofactor. The molybdopterin cofactor can procede to the guanylyl molybdenum cofactor biosynthesis pathway or it can be metabolized into a cytidylyl molybdenum cofactor by interacting with a CTP and a hydrogen ion through a molybdenym cofactor cytidylyltransferase resulting in the release of a pyrophosphate and a cytidyllyl molybdenum cofactor